lista-GEM (LabFisUFV/lista-GEM): Lysine degradation
Organism: an organism or community that the file does not name
18 reactions and 21 genes.
The model file names no subsystems; reactions are grouped by the subsystem or pathway that their identifiers have in BiGG, VMH, KEGG or MetaCyc, so a group may be only a fragment of its pathway.

1. acetyl-CoA C-acetyltransferase, EC 2.3.1.9
   2 acetyl-CoA → acetoacetyl-CoA + coenzyme A  (cytoplasm)
   Genes: ODQ70042.1 or ODQ73140.1 or ODQ74452.1 or ODQ76795.1
   Note: Included by getModelFromHomology

2. acetyl-CoA C-acetyltransferase, EC 2.3.1.9
   2 acetyl-CoA → acetoacetyl-CoA + coenzyme A  (mitochondrion)
   Genes: ODQ70042.1 or ODQ73140.1 or ODQ74452.1 or ODQ76795.1
   Note: Included by getModelFromHomology

3. aldehyde dehydrogenase (acetylaldehyde, NAD), EC 1.2.1.5
   acetaldehyde + H2O + NAD → acetate + 2 H+ + NADH  (mitochondrion)
   Genes: ODQ69191.1 or ODQ69510.1 or ODQ70419.1 or ODQ71777.1 or ODQ72007.1 or ODQ73381.1 or ODQ75322.1
   Note: Included by getModelFromHomology

4. aldehyde dehydrogenase (acetylaldehyde, NADP), EC 1.2.1.5
   acetaldehyde + H2O + NADP(+) → acetate + 2 H+ + NADPH  (mitochondrion)
   Genes: ODQ69191.1 or ODQ69510.1 or ODQ70419.1 or ODQ71777.1 or ODQ72007.1 or ODQ73381.1 or ODQ75322.1
   Note: Included by getModelFromHomology

5. aldehyde dehydrogenase (indole-3-acetaldehyde, NAD), EC 1.2.1.5
   H2O + indol-3-ylacetaldehyde + NAD → 2 H+ + indole-3-acetate + NADH  (mitochondrion)
   Genes: ODQ69191.1 or ODQ69510.1 or ODQ70419.1 or ODQ71777.1 or ODQ72007.1 or ODQ73381.1 or ODQ75322.1
   Note: Included by getModelFromHomology

6. aldehyde dehydrogenase (indole-3-acetaldehyde, NADP), EC 1.2.1.5
   H2O + indol-3-ylacetaldehyde + NADP(+) → 2 H+ + indole-3-acetate + NADPH  (mitochondrion)
   Genes: ODQ69191.1 or ODQ69510.1 or ODQ70419.1 or ODQ71777.1 or ODQ72007.1 or ODQ73381.1 or ODQ75322.1
   Note: Included by getModelFromHomology

7. Aminobutyraldehyde dehydrogenase, EC 1.2.1.5
   4-aminobutanal + H2O + NAD → gamma-aminobutyrate + 2 H+ + NADH  (mitochondrion)
   Genes: ODQ69191.1 or ODQ69510.1 or ODQ70419.1 or ODQ71777.1 or ODQ72007.1 or ODQ73381.1 or ODQ75322.1
   Note: Included by getModelFromHomology

8. saccharopine dehydrogenase (NADP, L-glutamate forming), EC 1.5.1.10
   H+ + L-allysine + L-glutamate + NADPH → H2O + L-saccharopine + NADP(+)  (cytoplasm)
   Genes: ODQ73895.1 or ODQ74455.1 or ODQ76371.1
   Note: Included by getModelFromHomology

9. saccharopine dehydrogenase (NAD, L-lysine forming), EC 1.5.1.7
   H2O + L-saccharopine + NAD → 2-oxoglutarate + H+ + L-lysine + NADH  (cytoplasm)
   Genes: ODQ71335.1
   Note: Included by getModelFromHomology

10. aldehyde dehydrogenase (acetaldehyde, NADP), EC 1.2.1.4
   acetaldehyde + H2O + NADP(+) → acetate + 2 H+ + NADPH  (cytoplasm)
   Genes: ODQ69191.1 or ODQ69510.1 or ODQ70419.1 or ODQ72007.1 or ODQ73381.1 or ODQ75322.1
   Note: Included by getModelFromHomology

11. aldehyde dehydrogenase (indole-3-acetaldehyde, NADP), EC 1.2.1.4
   H2O + indol-3-ylacetaldehyde + NADP(+) → 2 H+ + indole-3-acetate + NADPH  (cytoplasm)
   Genes: ODQ69191.1 or ODQ69510.1 or ODQ70419.1 or ODQ72007.1 or ODQ73381.1 or ODQ75322.1
   Note: Included by getModelFromHomology

12. succinate-semialdehyde dehydrogenase (NADP), EC 1.2.1.16
   H2O + NADP(+) + succinic semialdehyde → 2 H+ + NADPH + succinate  (cytoplasm)
   Genes: ODQ69191.1 or ODQ69510.1 or ODQ70419.1 or ODQ71777.1 or ODQ72007.1 or ODQ73381.1 or ODQ75322.1
   Note: Included by getModelFromHomology

13. 2-oxoadipate dehydrogenase, EC 1.3.8.6
   2-oxoadipic acid + coenzyme A + NAD → glutaryl-CoA + carbon dioxide + NADH  (mitochondrion)
   Genes: ODQ69228.1
   Note: Included by getModelFromHomology

14. crotonyl-CoA hydratase, EC 4.2.1.17
   crotonoyl-CoA + H2O ⇌ (S)-3-hydroxybutanoyl-CoA  (mitochondrion)
   Genes: ODQ69730.1
   Note: Included by getModelFromHomology

15. (S)-3-Hydroxybutanoyl-CoA oxidoreductase, EC 1.1.1.35
   (S)-3-hydroxybutanoyl-CoA + NAD → acetoacetyl-CoA + H+ + NADH  (mitochondrion)
   Genes: ODQ71633.1
   Note: Included by getModelFromHomology

16. glycine-cleavage complex (lipoamide), EC 1.2.4.2, 1.4.4.2, 1.8.1.4, 2.1.2.10, 2.3.1.61
   dihydrolipoamide + NAD → H+ + lipoamide + NADH  (mitochondrion)
   Genes: (ODQ72966.1 and ODQ76554.1 and ODQ74141.1) or (ODQ72966.1 and ODQ76554.1 and ODQ74141.1) or ODQ74141.1
   Note: Included by getModelFromHomology

17. oxoglutarate dehydrogenase (lipoamide), EC 1.2.4.2, 1.8.1.4, 2.3.1.61
   2-oxoglutarate + H+ + lipoamide → carbon dioxide + S(8)-succinyldihydrolipoamide  (mitochondrion)
   Genes: ODQ72966.1 and ODQ76554.1 and ODQ74141.1
   Note: Included by getModelFromHomology

18. oxoglutarate dehydrogenase (dihydrolipoamide S-succinyltransferase), EC 1.2.4.2, 1.8.1.4, 2.3.1.61
   coenzyme A + S(8)-succinyldihydrolipoamide → dihydrolipoamide + succinyl-CoA  (mitochondrion)
   Genes: ODQ72966.1 and ODQ76554.1 and ODQ74141.1
   Note: Included by getModelFromHomology